One subsystem of AGORA2 Escherichia coli 8 0416, a genome-scale metabolic model of Escherichia coli 8 0416, version 2.01: 16 reactions and 18 genes.

1. ATP:2-deoxy-5-hydroxymethylcytidine-5-diphosphate phosphotransferase
   2-Deoxy-5-hydroxymethylcytidine-5-diphosphate + ATP <=> 2-Deoxy-5-hydroxymethylcytidine-5-triphosphate + ADP  (cytosol)
   Genes: WP_000963837.1

2. Cytosine Deaminase, EC 3.5.4.1
   cytosine + H2O + H+ => Ammonium + uracil  (cytosol)
   Genes: BF06_RS23455 or WP_001301830.1
   Rhea 20608; KEGG R00974; MetaNetX MNXR96927

3. Pyrimidine-Nucleoside Phosphorylase (Uracil), EC 2.4.2.2, 2.4.2.3
   phosphate + Uridine <=> alpha-D-Ribose 1-phosphate + uracil  (cytosol)
   Genes: BF06_RS03795 or WP_000045180.1
   Rhea 24391; KEGG R01876; MetaNetX MNXR103377

4. dCTP aminohydrolase (dUMP-forming)
   dCTP + 2 H2O => dUMP + Ammonium + Diphosphate  (cytosol)
   Genes: BF06_RS12670 or WP_000553550.1
   MetaNetX MNXR93919

5. 5-Nucleotidase (dUMP), EC 3.1.3.5, 3.1.3.89
   dUMP + H2O => Deoxyuridine + phosphate  (cytosol)
   Genes: BF06_RS22735 or BF06_RS09650
   Rhea 29358; KEGG R02102; MetaNetX MNXR102028

6. Dihydropyrimidinase (5, 6-Dihydrouracil), EC 3.5.2.2
   5,6-dihydrouracil + H2O => N-carbamoyl-beta-alaninate + H+  (cytosol)
   Genes: BF06_RS02690
   Rhea 16124; KEGG R02269; MetaNetX MNXR97432

7. Dihydropyrimidinase (Dihydrothymine), EC 3.5.2.2
   5,6-dihydrothymine + H2O => 3-Ureidoisobutyrate + H+  (cytosol)
   Genes: BF06_RS02690
   MetaNetX MNXR97433

8. DUTP Diphosphatase, EC 3.6.1.-, 3.6.1.23, 3.6.1.9
   dUTP + H2O => dUMP + H+ + Diphosphate  (cytosol)
   Genes: (WP_000976070.1 or BF06_RS05610) or (WP_001281927.1 or BF06_RS08070 or WP_001301859.1)
   Rhea 10251; KEGG R02100; MetaNetX MNXR97822

9. 5-Methylcytosine aminohydrolase, EC 3.5.4.1
   5-Methylcytosine + H2O + H+ => Ammonium + Thymine  (cytosol)
   Genes: WP_001301830.1 or BF06_RS23455
   MetaNetX MNXR83288

10. Thymidine Phosphorylase, EC 2.4.2.2, 2.4.2.4
   phosphate + Thymidine <=> 2-Deoxy-D-ribose 1-phosphate + Thymine  (cytosol)
   Genes: BF06_RS01700 or WP_000477811.1
   KEGG R01570; MetaNetX MNXR104887

11. 5-Nucleotidase (UMP), EC 3.1.3.5
   H2O + UMP => phosphate + Uridine  (cytosol)
   Genes: BF06_RS22735
   Rhea 29362; KEGG R00963; MetaNetX MNXR102032

12. 5-Nucleotidase (dCMP), EC 3.1.3.5, 3.1.3.89
   dCMP + H2O => Deoxycytidine + phosphate  (cytosol)
   Genes: BF06_RS22735
   Rhea 29366; KEGG R01664; MetaNetX MNXR102033

13. Deoxycytidine Deaminase, EC 3.5.4.5
   Deoxycytidine + H2O + H+ => Deoxyuridine + Ammonium  (cytosol)
   Genes: (WP_000553550.1 or BF06_RS12670) or BF06_RS22460
   Rhea 13436; KEGG R02485; MetaNetX MNXR97207

14. 5-Nucleotidase (CMP), EC 3.1.3.5, 3.1.3.91
   CMP + H2O => Cytidine + phosphate  (cytosol)
   Genes: BF06_RS22735
   Rhea 29370; KEGG R00511; MetaNetX MNXR102034

15. Cytidine Deaminase, EC 3.5.4.5
   Cytidine + H2O + H+ => Ammonium + Uridine  (cytosol)
   Genes: (BF06_RS12670 or WP_000553550.1) or BF06_RS22460
   Rhea 16072; KEGG R01878; MetaNetX MNXR97039

16. 5-Nucleotidase (dTMP), EC 3.1.3.35, 3.1.3.5, 3.1.3.89
   dTMP + H2O => phosphate + Thymidine  (cytosol)
   Genes: BF06_RS22735
   Rhea 11083; KEGG R01569; MetaNetX MNXR102035

Subsystem: Pyrimidine catabolism